Galactose metabolism in an organism or community that the file does not name
Subsystem of NP_bin_38_pep (JianfengLiu1/Biohydrogen_GEMs_iMeta), a genome-scale metabolic model of an organism or community that the file does not name. It holds 3 reactions and 2 genes.
The model file names no subsystems; reactions are grouped by the subsystem or pathway that their identifiers have in BiGG, VMH, KEGG or MetaCyc, so a group may be only a fragment of its pathway.

1. CT6PT
   CTP + D-Tagatose 6-phosphate -> CDP + H+ + D-Tagatose 1,6-biphosphate  (cytosol)
   Genes: NP_bin_38_GM000379 or NP_bin_38_GM000502

2. Galactose 1 phosphate uridylyltransferase, EC 2.7.7.10, 2.7.7.64
   Alpha-D-Galactose 1-phosphate + H+ + UTP <-> Diphosphate + UDPgalactose  (cytosol)
   Rhea 14209, 14210; KEGG R00502; MetaNetX MNXR100014

3. UT6PT
   D-Tagatose 6-phosphate + UTP -> H+ + D-Tagatose 1,6-biphosphate + UDP  (cytosol)
   Genes: NP_bin_38_GM000379 or NP_bin_38_GM000502

Genes: NP_bin_38_GM000379, NP_bin_38_GM000502